# Cardiolipin Biosynthesis CL(20:3(11Z,14Z,17Z)/22:6(4Z,7Z,10Z,13Z,16Z,19Z)/18:2(9Z,12Z)/20:5(5Z,8Z,11Z,14Z,17Z)) (SMP0343541)

Organism: Mus musculus
Category: Metabolite Pathway / Metabolic

## Summary
Cardiolipin (CL) is an important component of the inner mitochondrial membrane where it constitutes about 20% of the total lipid composition. It is essential for the optimal function of numerous enzymes that are involved in mitochondrial energy metabolism (Wikipedia). Cardiolipin biosynthesis occurs mainly in the mitochondria, but there also exists an alternative synthesis route for CDP-diacylglycerol that takes place in the endoplasmic reticulum. This second route may supplement this pathway. All membrane-localized enzymes are coloured dark green in the image. First, dihydroxyacetone phosphate (or glycerone phosphate) from glycolysis is used by the cytosolic enzyme glycerol-3-phosphate dehydrogenase [NAD(+)] to synthesize sn-glycerol 3-phosphate. Second, the mitochondrial outer membrane enzyme glycerol-3-phosphate acyltransferase esterifies an acyl-group to the sn-1 position of sn-glycerol 3-phosphate to form 1-acyl-sn-glycerol 3-phosphate (lysophosphatidic acid or LPA). Third, the enzyme 1-acyl-sn-glycerol-3-phosphate acyltransferase converts LPA into phosphatidic acid (PA or 1,2-diacyl-sn-glycerol 3-phosphate) by esterifying an acyl-group to the sn-2 position of the glycerol backbone. PA is then transferred to the inner mitochondrial membrane to continue cardiolipin synthesis. Fourth, magnesium-dependent phosphatidate cytidylyltransferase catalyzes the conversion of PA into CDP-diacylglycerol. Fifth, CDP-diacylglycerol--glycerol-3-phosphate 3-phosphatidyltransferase synthesizes phosphatidylglycerophosphate (PGP). Sixth, phosphatidylglycerophosphatase and protein-tyrosine phosphatase dephosphorylates PGP to form phosphatidylglycerol (PG). Last, cardiolipin synthase catalyzes the synthesis of cardiolipin by transferring a phosphatidyl group from a second CDP-diacylglycerol to PG. It requires a divalent metal cation cofactor.

## Proteins
Glycerol-3-phosphate dehydrogenase [NAD(+)], cytoplasmic (Gpd1, P13707); Glycerol-3-phosphate dehydrogenase [NAD(+)], cytoplasmic (Gpd1, Q5DTS5); 1-Acyl-sn-glycerol-3-phosphate acyltransferase epsilon (Agpat5, Q9D1E8); 1-acyl-sn-glycerol-3-phosphate acyltransferase epsilon (Agpat5, Q8CGN6); Phosphatidate cytidylyltransferase 2 (Cds2, Q99L43); Phosphatidate cytidylyltransferase 2 (Cds2, Q6NSU1); CDP-diacylglycerol--glycerol-3-phosphate 3-phosphatidyltransferase, mitochondrial (Pgs1, Q8BHF7); CDP-diacylglycerol--glycerol-3-phosphate 3-phosphatidyltransferase, mitochondrial (Pgs1, Q8R4R7); Phosphatidylglycerophosphatase and protein-tyrosine phosphatase 1 (Ptpmt1, Q66GT5); Phosphatidylglycerophosphatase and protein-tyrosine phosphatase 1 (Ptpmt1, Q9D622); Glycerol-3-phosphate acyltransferase; Cardiolipin synthase

## Genes in the diagram
Gpam, Crls1

## Metabolites
CDP-DG(18:2(9Z,12Z)/20:5(5Z,8Z,11Z,14Z,17Z)); Coenzyme A; Cytidine monophosphate; Cytidine triphosphate; Dihydroxyacetone phosphate; Docosahexaenoyl-CoA; Eicosatrienoyl-CoA; Glycerol 3-phosphate; Hydrogen Ion; NAD; NADH; PG(16:0/16:0); Phosphate; Pyrophosphate; Water

## Reactions among these elements
1. Dihydroxyacetone phosphate + NADH => Glycerol 3-phosphate + NAD; catalysed by Glycerol-3-phosphate dehydrogenase [NAD(+)], cytoplasmic (Gpd1)

## References
PMID 3027100, PMID 3755721, PMID 3015943, PMID 1721057, PMID 16682971, PMID 16141072